One subsystem of 487514.18 (emmamglass/ProbioticsAndWomensHealth), a genome-scale metabolic model of Mycobacterium kyorinense: 5 reactions and 48 genes.
The model file names no subsystems; reactions are grouped by the subsystem or pathway that their identifiers have in BiGG, VMH, KEGG or MetaCyc, so a group may be only a fragment of its pathway.
Gene identifiers with a prefix, such as span:AWL63_19870, appear to be sequence matches in KEGG and can belong to other species.

1. rxn07573, EC 1.1.1.-
   3-Oxostearoyl-CoA + NADPH + H+ <-> 3-Hydroxystearoyl-CoA + NADP  (cytosol)
   Genes: span:AWL63_19870 or mgi:Mflv_2071 or svc:STVA_00600 or msa:Mycsm_04166 or pdq:CL55_00002190 or bkw:BkAM31D_13130 or cgd:CR3_3732 or pacr:FXN63_23980 or mid:MIP_01089 or dwd:DSCW_59070 or plh:VT85_12075 or mxe:MYXE_16950 or sacg:FDZ84_06455 or mnv:MNVI_09780 or hal:VNG_1341G or mnv:MNVI_09930 or rer:RER_51740 or mjd:JDM601_3595 or dwd:DSCW_59060 or mrh:MycrhN_6250 or nag:AArcMg_0838 or ndk:I601_0570 or elq:Ga0102493_112851 or mnv:MNVI_20020 or mxe:MYXE_16800 or hym:N008_14045 or mvz:myaer102_46110 or bja:bll1230 or rbl:B6K69_01760 or mnv:MNVI_06170 or pyg:AWM70_19180 or mnv:MNVI_12400 or amd:AMED_4941 or pko:PKOR_18575 or aef:GEV26_09425 or brw:GOP56_10450 or mpa:MAP_1707 or mno:Mnod_3437 or nas:GCU68_18695 or aba:Acid345_0265 or ami:Amir_4113 or mkn:MKAN_15770 or cthm:CFE_0983 or pleo:OHA_1_00426 or sma:SAVERM_7259

2. rxn07725, EC 4.2.1.-
   (6Z,9Z,12Z,15Z,18Z,21Z)-3-Hydroxytetracosahexa-6,9,12,15,18,21- enoyl-CoA <-> (2E,6Z,9Z,12Z,15Z,18Z,21Z)-Tetracosahepta-2,6,9,12,15,18,21-enoyl- CoA + H2O  (cytosol)
   Genes: mhad:B586_05760

3. rxn07724, EC 1.3.3.6
   (2E,6Z,9Z,12Z,15Z,18Z,21Z)-Tetracosahepta-2,6,9,12,15,18,21-enoyl- CoA + FADH2 -> (6Z,9Z,12Z,15Z,18Z,21Z)-Tetracosahexaenoyl-CoA + FAD  (cytosol)
   Genes: cdo:CDOO_09020 or mnv:MNVI_00420

4. rxn07741, EC 4.2.1.-
   (6Z,9Z,12Z,15Z,18Z)-3-Hydroxytetracosapenta-6,9,12,15,18-enoyl-CoA <-> (2E,6Z,9Z,12Z,15Z,18Z)-Tetracosahexa-2,6,9,12,15,18-enoyl-CoA + H2O  (cytosol)
   Genes: mhad:B586_05760

5. rxn07740, EC 1.3.3.6
   (2E,6Z,9Z,12Z,15Z,18Z)-Tetracosahexa-2,6,9,12,15,18-enoyl-CoA + FADH2 -> (6Z,9Z,12Z,15Z,18Z)-Tetracosapentaenoyl-CoA + FAD  (cytosol)
   Genes: cdo:CDOO_09020 or mnv:MNVI_00420

Genes: span:AWL63_19870, mgi:Mflv_2071, svc:STVA_00600, msa:Mycsm_04166, pdq:CL55_00002190, bkw:BkAM31D_13130, cgd:CR3_3732, pacr:FXN63_23980, mid:MIP_01089, dwd:DSCW_59070, plh:VT85_12075, mxe:MYXE_16950, sacg:FDZ84_06455, mnv:MNVI_09780, hal:VNG_1341G, mnv:MNVI_09930, rer:RER_51740, mjd:JDM601_3595, dwd:DSCW_59060, mrh:MycrhN_6250, nag:AArcMg_0838, ndk:I601_0570, elq:Ga0102493_112851, mnv:MNVI_20020, mxe:MYXE_16800, hym:N008_14045, mvz:myaer102_46110, bja:bll1230, rbl:B6K69_01760, mnv:MNVI_06170, pyg:AWM70_19180, mnv:MNVI_12400, amd:AMED_4941, pko:PKOR_18575, aef:GEV26_09425, brw:GOP56_10450, mpa:MAP_1707, mno:Mnod_3437, nas:GCU68_18695, aba:Acid345_0265, ami:Amir_4113, mkn:MKAN_15770, cthm:CFE_0983, pleo:OHA_1_00426, sma:SAVERM_7259, mhad:B586_05760, cdo:CDOO_09020, mnv:MNVI_00420

Subsystem: Biosynthesis of unsaturated fatty acids